Lactobacillus sakei strain RI-403 (Tjmoutinho/Lactobacillus): Streptomycin biosynthesis
Organism: Latilactobacillus sakei
7 reactions and 8 genes.
The model file names no subsystems; reactions are grouped by the subsystem or pathway that their identifiers have in BiGG, VMH, KEGG or MetaCyc, so a group may be only a fragment of its pathway.

- Glucose-1-phosphate + TTP <-> PPi + dTDPglucose in the cytosol. dTTP:alpha-D-glucose-1-phosphate thymidylyltransferase (EC 2.7.7.24), encoded by 1599__SBML_DOT&SBML_DOT__peg_._463.
- dTDPglucose -> H2O + dTDP-4-oxo-6-deoxy-D-glucose in the cytosol. dTDPglucose 4,6-hydro-lyase (EC 4.2.1.46), encoded by 1599__SBML_DOT&SBML_DOT__peg_._448 or 1599__SBML_DOT&SBML_DOT__peg_._461.
- dTDP-4-oxo-6-deoxy-D-glucose <-> dTDP-4-oxo-L-rhamnose in the cytosol. dTDP-4-dehydro-6-deoxy-D-glucose 3,5-epimerase (EC 5.1.3.13), encoded by 1599__SBML_DOT&SBML_DOT__peg_._462.
- NADP + dTDP-rhamnose <-> NADPH + H+ + dTDP-4-oxo-L-rhamnose in the cytosol. dTDP-6-deoxy-L-mannose:NADP+ 4-oxidoreductase (EC 1.1.1.133), encoded by 1599__SBML_DOT&SBML_DOT__peg_._460 or 1599__SBML_DOT&SBML_DOT__peg_._460.
- H2O + Inositol 3-phosphate -> Phosphate + L-Inositol in the cytosol. 1D-myo-Inositol 3-phosphate phosphohydrolase (EC 3.1.3.25), encoded by 1599__SBML_DOT&SBML_DOT__peg_._1290.
- ATP + Streptomycin <-> ADP + Streptomycin 6-phosphate in the cytosol. ATP:streptomycin 6-phosphotransferase (EC 2.7.1.72), encoded by 1599__SBML_DOT&SBML_DOT__peg_._2010.
- ATP + D-Glucose <-> ADP + H+ + D-glucose-6-phosphate in the cytosol. ATP:D-glucose 6-phosphotransferase (EC 2.7.1.1, 2.7.1.2), encoded by 1599__SBML_DOT&SBML_DOT__peg_._1194.

Genes: 1599__SBML_DOT&SBML_DOT__peg_._462, 1599__SBML_DOT&SBML_DOT__peg_._448, 1599__SBML_DOT&SBML_DOT__peg_._461, 1599__SBML_DOT&SBML_DOT__peg_._463, 1599__SBML_DOT&SBML_DOT__peg_._1290, 1599__SBML_DOT&SBML_DOT__peg_._2010, 1599__SBML_DOT&SBML_DOT__peg_._1194, 1599__SBML_DOT&SBML_DOT__peg_._460